A KEGG organism pathway
Organism: Blattabacterium sp. (Cryptocercus kyebangensis) (Prokaryotes > Bacteria > Bacteroidota > Blattabacterium)
Projected from a reference pathway through KEGG orthologs, so not all of it need apply to this organism.

## Genes
- DM815_01305: phosphopyruvate hydratase [K01689; EC 4.2.1.11]
- pnp (DM815_00510): polyribonucleotide nucleotidyltransferase [K00962; EC 2.7.7.8]
- rnr (DM815_01415): ribonuclease R [K12573; EC 3.1.13.1]
- DM815_00910: ATP-dependent helicase [K05592; EC 5.6.2.7]
- DM815_02590: transcription termination factor Rho [K03628]
- rny (DM815_00725): ribonuclease Y [K18682; EC 3.1.-.-]
- DM815_01115: molecular chaperone DnaK [K04043]
- groL (DM815_00990): chaperonin GroEL [K04077; EC 5.6.1.7]
- DM815_02325: tRNA nucleotidyltransferase [K00974; EC 2.7.7.72, 3.1.3.-, 3.1.4.-]

Name of this pathway: RNA degradation - Blattabacterium sp. (Cryptocercus kyebangensis)
KEGG pathway blck03018
Class: Genetic Information Processing > Folding, sorting and degradation

The correct processing, quality control and turnover of cellular RNA molecules are critical to many aspects in the expression of genetic information. In eukaryotes, two major pathways of mRNA decay exist and both pathways are initiated by poly(A) shortening of the mRNA. In the 5' to 3' pathway, this is followed by decapping which then permits the 5' to 3' exonucleolytic degradation of transcripts. In the 3' to 5' pathway, the exosome, a large multisubunit complex, plays a key role. The exosome exists in archaeal cells, too. In bacteria, endoribonuclease E, a key enzyme involved in RNA decay and processing, organizes a protein complex called degradosome. RNase E or R interacts with the phosphate-dependent exoribonuclease polynucleotide phosphorylase, DEAD-box helicases, and additional factors in the RNA-degrading complex.
